One subsystem of The Consensus Genome-Scale Metabolic Model of Yeast (hongzhonglu/digital_cell_course), a genome-scale metabolic model of Saccharomyces cerevisiae S288C: 11 reactions and 8 genes.

- ATP + PRPP → 5-phosphoribosyl-ATP + diphosphate in the cytoplasm. ATP phosphoribosyltransferase (EC 2.4.2.17), encoded by HIS1.
- 5-phosphoribosyl-ATP + H2O → 1-(5-phosphoribosyl)-5'-AMP + diphosphate + H+ in the cytoplasm. phosphoribosyl-ATP pyrophosphatase (EC 1.1.1.23, 3.5.4.19, 3.6.1.31), encoded by HIS4.
- 1-(5-phosphoribosyl)-5'-AMP + H2O → 1-(5-phospho-D-ribosyl)-5-[(5-phospho-D-ribosylamino)methylideneamino]imidazole-4-carboxamide in the cytoplasm. phosphoribosyl-AMP cyclohydrolase (EC 1.1.1.23, 3.5.4.19, 3.6.1.31), encoded by HIS4. PMID 7049842.
- 1-(5-phospho-D-ribosyl)-5-[(5-phospho-D-ribosylamino)methylideneamino]imidazole-4-carboxamide → 5-[(5-phospho-1-deoxy-D-ribulos-1-ylamino)methylideneamino]-1-(5-phospho-D-ribosyl)imidazole-4-carboxamide in the cytoplasm. 1-(5-phosphoribosyl)-5-[(5-phosphoribosylamino)methylideneamino)imidazole-4-carboxamide isomerase (EC 5.3.1.16), encoded by HIS6.
- 5-[(5-phospho-1-deoxy-D-ribulos-1-ylamino)methylideneamino]-1-(5-phospho-D-ribosyl)imidazole-4-carboxamide + L-glutamine → AICAR + D-erythro-1-(imidazol-4-yl)glycerol 3-phosphate + H+ + L-glutamate in the cytoplasm. Imidazole-glycerol-3-phosphate synthase (EC 2.4.2.-, 4.1.3.-), encoded by HIS7.
- D-erythro-1-(imidazol-4-yl)glycerol 3-phosphate → 3-(imidazol-4-yl)-2-oxopropyl dihydrogen phosphate + H2O in the cytoplasm. imidazoleglycerol-phosphate dehydratase (EC 4.2.1.19), encoded by HIS3.
- 3-(imidazol-4-yl)-2-oxopropyl dihydrogen phosphate + L-glutamate → 2-oxoglutarate + L-histidinol phosphate in the cytoplasm. histidinol-phosphate transaminase (EC 2.6.1.9), encoded by HIS5.
- H2O + L-histidinol phosphate → L-histidinol + phosphate in the cytoplasm. histidinol-phosphatase (EC 3.1.3.15), encoded by HIS2.
- H2O + L-histidinol + 2 NAD → 3 H+ + L-histidine + 2 NADH in the cytoplasm. histidinol dehydrogenase (EC 1.1.1.23, 3.5.4.19, 3.6.1.31), encoded by HIS4.
- H2O + raffinose → D-fructose + melibiose in the extracellular. raffinose invertase, no gene assigned. PMID 4967422. model.S(612,2007) curated (PR #222)
- S-adenosyl-L-methionine + carnosine ⇌ H+ + S-adenosyl-L-homocysteine + anserine in the cytoplasm. S-adenosyl-L-methionine:carnosine N-methyltransferase (EC 2.1.1.22), encoded by YNL092W. added after new annotation (PR #142)

Subsystem: Histidine metabolism